One subsystem of KBase model GCF_000008525.1, a genome-scale metabolic model of Helicobacter pylori 26695: 9 reactions and 5 genes.
The model file names no subsystems; reactions are grouped by the subsystem or pathway that their identifiers have in BiGG, VMH, KEGG or MetaCyc, so a group may be only a fragment of its pathway.

1. acetyl-CoA:L-serine O-acetyltransferase, EC 2.3.1.30
   Acetyl-CoA + L-Serine → CoA + O-Acetyl-L-serine  (cytosol)
   Genes: HP1210
   KEGG R00586

2. L-Cysteine hydrogen-sulfide-lyase (deaminating; pyruvate-forming), EC 4.1.99.1, 4.4.1.1, 4.4.1.28
   H2O + L-Cysteine → NH3 + Pyruvate + H+ + H2S  (cytosol)
   Genes: HP0106
   KEGG R00782

3. O4-succinyl-L-homoserine:hydrogen sulfide S-(3-amino-3-carboxypropyl)transferase, EC 2.5.1.-, 2.5.1.48
   H2S + O-Succinyl-L-homoserine → Succinate + Homocysteine  (cytosol)
   KEGG R01288

4. 5-Methyltetrahydrofolate:L-homocysteine S-methyltransferase, EC 2.1.1.13
   Homocysteine + 5-Methyltetrahydrofolate → L-Methionine + Tetrahydrofolate  (cytosol)
   KEGG R00946

5. ATP:L-methionine S-adenosyltransferase, EC 2.5.1.6
   H2O + ATP + L-Methionine → Phosphate + PPi + S-Adenosyl-L-methionine + H+  (cytosol)
   Genes: HP0197
   KEGG R00177

6. S-adenosyl-L-methionine carboxy-lyase [(5-deoxy-5-adenosyl)(3-aminopropyl)methylsulfonium-forming], EC 4.1.1.50
   S-Adenosyl-L-methionine + H+ → CO2 + S-Adenosylmethioninamine  (cytosol)
   KEGG R00178

7. S-Adenosylmethioninamine:putrescine 3-aminopropyltransferase, EC 2.5.1.16
   Putrescine + S-Adenosylmethioninamine → H+ + 5-Methylthioadenosine + Spermidine  (cytosol)
   Genes: HP0832
   KEGG R01920

8. L-methionine:oxidized-thioredoxin S-oxidoreductase, EC 1.8.4.13, 1.8.4.14
   H2O + L-Methionine + trdox ⇌ L-Methionine S-oxide + trdrd  (cytosol)
   Genes: HP0224
   KEGG R02025

9. Succinyl-CoA:L-homoserine O-succinyltransferase, EC 2.3.1.46
   Succinyl-CoA + L-Homoserine → CoA + O-Succinyl-L-homoserine  (cytosol)
   KEGG R01777

Genes: HP1210, HP0106, HP0197, HP0224, HP0832

Subsystem: Cysteine and methionine metabolism